Bacillus_subtilis_subsp._subtilis_str._168_SEED_model (yw595/SEED): Valine, leucine and isoleucine degradation
Organism: Bacillus subtilis subsp. subtilis str. 168
12 reactions and 12 genes.
The model file names no subsystems; reactions are grouped by the subsystem or pathway that their identifiers have in BiGG, VMH, KEGG or MetaCyc, so a group may be only a fragment of its pathway.

1. L-Isoleucine:2-oxoglutarate aminotransferase, EC 2.6.1.42
   2-Oxoglutarate + L-Isoleucine <=> L-Glutamate + 3MOP  (cytosol)
   Genes: (peg.3860) or (peg.240)

2. L-Leucine:2-oxoglutarate aminotransferase, EC 2.6.1.6
   2-Oxoglutarate + L-Leucine <=> L-Glutamate + 4MOP  (cytosol)
   Genes: (peg.240) or (peg.3860)

3. L-Valine:2-oxoglutarate aminotransferase, EC 2.6.1.6
   2-Oxoglutarate + L-Valine <=> L-Glutamate + 3-Methyl-2-oxobutanoate  (cytosol)
   Genes: (peg.3860) or (peg.240)

4. L-Valine:NAD+ oxidoreductase(deaminating), EC 1.4.1.9
   H2O + NAD + L-Valine <=> NADH + NH3 + H+ + 3-Methyl-2-oxobutanoate  (cytosol)
   Genes: peg.2412

5. L-leucine:NAD+ oxidoreductase(deaminating), EC 1.4.1.9
   H2O + NAD + L-Leucine <=> NADH + NH3 + H+ + 4MOP  (cytosol)
   Genes: peg.2412

6. (S)-Methylmalonate semialdehyde:NAD+ oxidoreductase, EC 1.2.1.3
   H2O + NAD + 3-Oxo-2-methylpropanoate <=> NADH + 2 H+ + Methylmalonate  (cytosol)
   Genes: (peg.1936) or (peg.3888) or (peg.3991)

7. Propanoyl-CoA:carbon-dioxide ligase (ADP-forming), EC 6.4.1.3
   ATP + Propionyl-CoA + H2CO3 => ADP + Phosphate + H+ + D-methylmalonyl-CoA  (cytosol)
   Genes: (peg.1824) or (peg.2396)

8. Propanoyl-CoA:acetyl-CoA C-acyltransferase, EC 2.3.1.16
   Acetyl-CoA + Propionyl-CoA <=> CoA + 2-Methylacetoacetyl-CoA  (cytosol)
   Genes: peg.3288

9. (2S,3S)-3-hydroxy-2-methylbutanoyl-CoA:NAD+ oxidoreductase, EC 1.1.1.35
   NAD + 2-methyl-3-hydroxy-butyryl-CoA <=> NADH + H+ + 2-Methylacetoacetyl-CoA  (cytosol)
   Genes: peg.3289

10. (S)-3-Hydroxyisobutyryl-CoA hydro-lyase, EC 4.2.1.17
   H2O + Methacrylyl-CoA <=> (S)-3-Hydroxyisobutyryl-CoA  (cytosol)
   Genes: (peg.2857) or (peg.1825)

11. (S)-3-Hydroxyisobutyryl-CoA hydrolase, EC 3.1.2.4
   H2O + (S)-3-Hydroxyisobutyryl-CoA => CoA + H+ + 3-Hydroxyisobutyrate  (cytosol)
   Genes: unknown gene

12. (2S,3S)-3-Hydroxy-2-methylbutanoyl-CoA hydro-liase, EC 4.2.1.17
   2-methyl-3-hydroxy-butyryl-CoA <=> H2O + Tiglyl-CoA  (cytosol)
   Genes: (peg.1825) or (peg.2857)